The Consensus Genome-Scale Metabolic Model of Yeast (hongzhonglu/digital_cell_course), a genome-scale metabolic model of Saccharomyces cerevisiae S288C: subsystems with one or two reactions

Biotin metabolism
- H+ + L-alanine + pimeloyl-CoA -> 8-amino-7-oxononanoate + carbon dioxide + coenzyme A in the cytoplasm. 8-amino-7-oxononanoate synthase, no gene assigned. PMID 16269718. model.S(601,77) curated (PR #222)
- dethiobiotin + polysulphur <-> biotin + 2 H+ in the cytoplasm. biotin synthase (EC 2.8.1.6), encoded by BIO2 [YGR286C].

Propanoate metabolism
- dihydroxyacetone phosphate -> methylglyoxal + phosphate in the cytoplasm. methylglyoxal synthase, no gene assigned.

Superoxide metabolism
- 2 H+ + 2 superoxide -> hydrogen peroxide + oxygen in the mitochondrion. superoxide:superoxide oxidoreductase (EC 1.15.1.1), encoded by SOD2 [YHR008C]. added after new annotation (PR #142) | rxnDirection curated (PR #227)
- 2 H+ + 2 superoxide -> hydrogen peroxide + oxygen in the cytoplasm. superoxide:superoxide oxidoreductase (EC 1.15.1.1), encoded by SOD1 [YJR104C]. added after new annotation (PR #142) | rxnDirection curated (PR #227)

Transport [m, v]
- Zn(2+) [mitochondrion] <-> Zn(2+) [vacuole]. Zinc transporter YKE4, encoded by ZRC1 [YMR243C] or COT1 [YOR316C]. added after new annotation (PR #142)

Taurine and hypotaurine metabolism
- H2O + cysteamine S-phosphate -> phosphate + cysteamine in the cytoplasm. alkaline phosphatase (EC 3.1.3.-), no gene assigned. added after the Biolog update (PR #149); rhea:37251;cysteamine S-phosphate_P Source
- oxygen + cysteamine -> H+ + hypotaurine in the cytoplasm. Cysteamine:oxygen oxidoreductase (EC 1.13.11.19), no gene assigned. added after the Biolog update (PR #149); rhea:14409;cysteamine S-phosphate_P Source